One subsystem of Carnobacterium_maltaromaticum_A35_bc79__testmultiplegenomes.RAST.fbamodel (TheMEMOLab/SalmonMicrobialGenomeAtlas_SMGA), a genome-scale metabolic model of Carnobacterium maltaromaticum: 12 reactions and 24 genes.
The model file names no subsystems; reactions are grouped by the subsystem or pathway that their identifiers have in BiGG, VMH, KEGG or MetaCyc, so a group may be only a fragment of its pathway.

1. 1-Deoxy-D-xylulose-5-phosphate isomeroreductase, EC 1.1.1.267
   NADP + 2-C-methyl-D-erythritol4-phosphate ⇌ NADPH + H+ + 1-deoxy-D-xylulose5-phosphate  (cytosol_0)
   Genes: Carnobacterium_maltaromaticum_A35_bc79__testmultiplegenomes.RAST.CDS.2282 or Carnobacterium_maltaromaticum_A35_bc79__testmultiplegenomes.RAST.CDS.2283

2. Mevalonate NADP plus oxidoreductase CoA acylating, EC 1.1.1.34
   2 NADPH + 2 H+ + HMG-CoA → 2 NADP + CoA + Mevalonic acid  (cytosol_0)
   Genes: Carnobacterium_maltaromaticum_A35_bc79__testmultiplegenomes.RAST.CDS.3755

3. ATP:(R)-mevalonate 5-phosphotransferase, EC 2.7.1.36
   ATP + Mevalonic acid → ADP + H+ + 5-phosphomevalonate  (cytosol_0)
   Genes: Carnobacterium_maltaromaticum_A35_bc79__testmultiplegenomes.RAST.CDS.3379 or Carnobacterium_maltaromaticum_A35_bc79__testmultiplegenomes.RAST.CDS.3380

4. ATP:(R)-5-phosphomevalonate phosphotransferase, EC 2.7.4.2
   ATP + H+ + 5-phosphomevalonate → ADP + 5-diphosphomevalonate  (cytosol_0)
   Genes: Carnobacterium_maltaromaticum_A35_bc79__testmultiplegenomes.RAST.CDS.3383

5. ATP R 5 diphosphomevalonate carboxy lyase adding ATP isopentenyl diphosphate forming, EC 4.1.1.33
   ATP + 5-diphosphomevalonate → ADP + Phosphate + CO2 + Isopentenyldiphosphate  (cytosol_0)
   Genes: Carnobacterium_maltaromaticum_A35_bc79__testmultiplegenomes.RAST.CDS.3381 or Carnobacterium_maltaromaticum_A35_bc79__testmultiplegenomes.RAST.CDS.3382

6. Isopentenyl-diphosphate delta3-delta2-isomerase, EC 5.3.3.2
   Isopentenyldiphosphate ⇌ DMAPP  (cytosol_0)
   Genes: Carnobacterium_maltaromaticum_A35_bc79__testmultiplegenomes.RAST.CDS.3384

7. Dimethylallyl-diphosphate:isopentenyl-diphosphate, EC 2.5.1.1
   Isopentenyldiphosphate + DMAPP → PPi + Geranyldiphosphate + H+  (cytosol_0)
   Genes: unknown gene

8. Geranyl-diphosphate:isopentenyl-diphosphate geranyltrans-transferase, EC 2.5.1.10
   Isopentenyldiphosphate + Geranyldiphosphate → PPi + H+ + Farnesyldiphosphate  (cytosol_0)
   Genes: Carnobacterium_maltaromaticum_A35_bc79__testmultiplegenomes.RAST.CDS.2541

9. (2E,6E)-farnesyl-diphosphate:isopentenyl-diphosphate farnesyltranstransferase (adding 4 isopentenyl units), EC 2.5.1.30
   4 Isopentenyldiphosphate + Farnesyldiphosphate → 4 PPi + 4 H+ + all-trans-Heptaprenyl diphosphate  (cytosol_0)
   Genes: Carnobacterium_maltaromaticum_A35_bc79__testmultiplegenomes.RAST.CDS.4094 or Carnobacterium_maltaromaticum_A35_bc79__testmultiplegenomes.RAST.CDS.4095

10. 2E 6E farnesyl diphosphate isopentenyl diphosphate cistransferase adding 8 isopentenyl units, EC 2.5.1.31
   trans,trans,cis-Geranylgeranyl diphosphate + 7 Isopentenyldiphosphate → 7 H+ + Bactoprenyl diphosphate + 7 PPi  (cytosol_0)
   Genes: unknown gene

11. 2 Phospho 4 cytidine 5 diphospho 2 C methyl D erythritol CMP lyase cyclizing, EC 4.6.1.12
   2-phospho-4--cytidine5-diphospho-2-C-methyl-D-erythritol ⇌ CMP + 2-C-methyl-D-erythritol2-4-cyclodiphosphate  (cytosol_0)
   Genes: Carnobacterium_maltaromaticum_A35_bc79__testmultiplegenomes.RAST.CDS.4105

12. CTP: 2-C-Methyl-D-erythritol 4-phosphate cytidylyltransferase, EC 2.7.7.60
   CTP + 2-C-methyl-D-erythritol4-phosphate → PPi + 4--cytidine5-diphospho-2-C-methyl-D-erythritol  (cytosol_0)
   Genes: Carnobacterium_maltaromaticum_A35_bc79__testmultiplegenomes.RAST.CDS.4250 or Carnobacterium_maltaromaticum_A35_bc79__testmultiplegenomes.RAST.CDS.416 or Carnobacterium_maltaromaticum_A35_bc79__testmultiplegenomes.RAST.CDS.4087 or Carnobacterium_maltaromaticum_A35_bc79__testmultiplegenomes.RAST.CDS.2788 or Carnobacterium_maltaromaticum_A35_bc79__testmultiplegenomes.RAST.CDS.818 or Carnobacterium_maltaromaticum_A35_bc79__testmultiplegenomes.RAST.CDS.3767 or Carnobacterium_maltaromaticum_A35_bc79__testmultiplegenomes.RAST.CDS.3712 or Carnobacterium_maltaromaticum_A35_bc79__testmultiplegenomes.RAST.CDS.3271 or Carnobacterium_maltaromaticum_A35_bc79__testmultiplegenomes.RAST.CDS.4106 or Carnobacterium_maltaromaticum_A35_bc79__testmultiplegenomes.RAST.CDS.896 or Carnobacterium_maltaromaticum_A35_bc79__testmultiplegenomes.RAST.CDS.557

Subsystem: Terpenoid backbone biosynthesis